ginsenosides biosynthesis in an organism or community that the file does not name
Subsystem of Generated from BioCyc Pathway/Genome Database (bernardnguyen/RetSynth), a genome-scale metabolic model of an organism or community that the file does not name. It holds 5 reactions and 7 genes.

1. RXN-8887, EC 2.4.1.314
   UDP-alpha-D-glucose + ginsenoside Rd => H+ + ginsenoside Rb1 + UDP  (CCO-CYTOSOL)

2. RXN-13509, EC 1.14.13.201
   beta-amyrin + 3 NADPH + 3 oxygen + 2 H+ => oleanolate + 3 NADP+ + 4 H2O  (CCO-CYTOSOL)
   Genes: (G-27158) or (G-17970) or (G-15230) or (G-15228)

3. (3S)-2,3-epoxy-2,3-dihydrosqualene hydro-lyase (dammarenediol-II forming) (RXN-8885), EC 4.2.1.125
   (3S)-2,3-epoxy-2,3-dihydrosqualene + H2O => dammarenediol II  (CCO-CYTOSOL)
   Genes: G-10234

4. RXN-14975, EC 1.14.13.183
   dammarenediol II + NADPH + H+ + oxygen => protopanaxadiol + NADP+ + H2O  (CCO-CYTOSOL)
   Genes: G-17764

5. RXN-14978, EC 1.14.13.184
   protopanaxadiol + oxygen + NADPH + H+ => protopanaxatriol + NADP+ + H2O  (CCO-CYTOSOL)
   Genes: G-17767

Genes: G-17764, G-27158, G-17970, G-15230, G-15228, G-17767, G-10234